One subsystem of AGORA2 Escherichia coli EPECa14, a genome-scale metabolic model of Escherichia coli EPECa14, version 2.01: 27 reactions and 35 genes.

- cellobiose + H2O → 2 D-glucose in the cytosol. 1,4-beta-D-Glucan glucohydrolase (EC 3.2.1.21), encoded by WP_000871517.1.
- H2O + alpha-Methyl-D-glucoside ⇌ D-glucose + methanol in the cytosol. beta-glucosidase (methyl-alpha-D-glucoside) (EC 3.2.1.21), encoded by WP_000871517.1.
- H2O + beta-Methylglucoside ⇌ D-glucose + methanol in the cytosol. beta-glucosidase (EC 3.2.1.21), encoded by WP_000871517.1.
- Maltose + phosphate ⇌ beta D-Glucose 1-phosphate + D-glucose in the cytosol. Maltose phosphorylase (EC 2.4.1.8), encoded by ECEPECA14_RS05235 and ECEPECA14_RS05235.
- phosphate + Trehalose ⇌ beta D-Glucose 1-phosphate + D-glucose in the cytosol. alpha,alpha-Trehalose:orthophosphate beta-D-glucosyltransferase (EC 2.4.1.64), encoded by ECEPECA14_RS05235 and ECEPECA14_RS05235.
- 2 Sucrose ⇌ 1F-beta-D-Fructosylsucrose + D-glucose in the cytosol. Sucrose:sucrose 1F-beta-D-fructosyltransferase, encoded by ECEPECA14_RS21025 or WP_001297200.1.
- ATP + cellobiose → 6-Phospho-beta-D-glucosyl-(1,4)-D-glucose + ADP + H+ in the cytosol. beta-glucoside kinase, cellobiose kinase, encoded by ECEPECA14_RS19545 or WP_001116556.1.
- ADP alpha-D-glucoside(2-) → ADP + Glycogen + H+ in the cytosol. glycogen synthase (ADPGlc) (EC 2.4.1.21), encoded by ECEPECA14_RS08435.
- Glycogen + phosphate → D-Glucose 1-phosphate in the cytosol. glycogen phosphorylase, encoded by (WP_000081909.1 or ECEPECA14_RS08505) or (ECEPECA14_RS08440 or WP_000993449.1).
- 3-Phospho-D-glyceroyl phosphate + D-Glucose 1-phosphate → 3-Phospho-D-glycerate + Alpha-D-Glucose 1,6-bisphosphate in the cytosol. 3 phospho D glyceroyl phosphate alpha D glucose 1 phosphate 6 phosphotransferase, encoded by ECEPECA14_RS07690.
- 2 D-Glucose 1-phosphate + H+ → Alpha-D-Glucose 1,6-bisphosphate + D-glucose in the cytosol. D Glucose 1 phosphate D glucose 1 phosphate 6 phosphotransferase irreversible, encoded by WP_001296796.1.
- maltopentaose + phosphate ⇌ D-Glucose 1-phosphate + Maltotetraose in the cytosol. Maltodextrin phosphorylase (maltopentaose) (EC 2.4.1.1), encoded by ECEPECA14_RS08505 or WP_000081909.1.
- Maltohexaose + phosphate ⇌ D-Glucose 1-phosphate + maltopentaose in the cytosol. Maltodextrin phosphorylase (maltohexaose) (EC 2.4.1.1), encoded by ECEPECA14_RS08505 or WP_000081909.1.
- maltoheptaose + phosphate ⇌ D-Glucose 1-phosphate + Maltohexaose in the cytosol. Maltodextrin phosphorylase (maltoheptaose) (EC 2.4.1.1), encoded by ECEPECA14_RS08505 or WP_000081909.1.
- Maltose + Maltohexaose → D-glucose + maltoheptaose in the cytosol. Amylomaltase (maltohexaose) (EC 2.4.1.25), encoded by ECEPECA14_RS08510.
- Maltose + maltopentaose → D-glucose + Maltohexaose in the cytosol. Amylomaltase (maltopentaose) (EC 2.4.1.25), encoded by ECEPECA14_RS08510.
- Maltose + Maltotetraose → D-glucose + maltopentaose in the cytosol. Amylomaltase (maltotetraose) (EC 2.4.1.25), encoded by ECEPECA14_RS08510.
- H2O + Maltose 6-phosphate → D-Glucose 6-phosphate + D-glucose in the cytosol. maltose-6-phosphate hydrolase (EC 3.2.1.122), encoded by ECEPECA14_RS13470.
- D-Glucose 6-phosphate + UDPglucose → H+ + alpha,alpha-Trehalose 6-phosphate + UDP in the cytosol. alpha,alpha-trehalose-phosphate synthase (UDP-forming) (EC 2.4.1.15), encoded by ECEPECA14_RS02345.
- H2O + alpha,alpha-Trehalose 6-phosphate → D-Glucose 6-phosphate + D-glucose in the cytosol. trehalose-6-phosphate hydrolase (EC 3.2.1.93), encoded by ECEPECA14_RS22455.
- H2O + alpha,alpha-Trehalose 6-phosphate → phosphate + Trehalose in the cytosol. trehalose-phosphatase (EC 3.1.3.12), encoded by WP_001295645.1 or ECEPECA14_RS02350.
- Trehalose ⇌ Maltose in the cytosol. maltose trehalose isomerase (EC 5.4.99.16), encoded by ECEPECA14_RS10770 or WP_000073248.1.
- Maltose + maltotriose → D-glucose + Maltotetraose in the cytosol. Amylomaltase (maltotriose) (EC 2.4.1.25), encoded by ECEPECA14_RS08510.
- H2O + Maltose → 2 D-glucose in the cytosol. Alpha-Glucosidase (EC 3.2.1.20), encoded by WP_000380847.1 or ECEPECA14_RS00315 or (WP_001342232.1 or ECEPECA14_RS02155 or ECEPECA14_RS02160 or WP_000648966.1 or ECEPECA14_RS06845).
- Acetyl-CoA + Maltose ⇌ Acetyl-maltose + CoA in the cytosol. maltose O-acetyltransferase (EC 2.3.1.79), encoded by ECEPECA14_RS05750 or WP_000102564.1.
- H2O + Trehalose → 2 D-glucose in the cytosol. Alpha, Alpha-Trehalase (EC 3.2.1.28), encoded by (WP_000841709.1 or ECEPECA14_RS04530) or (WP_000945880.1 or ECEPECA14_RS03180).
- H2O + UDPglucose → D-Glucose 1-phosphate + 2 H+ + UMP in the cytosol. UDPglucose Pyrophosphohydrolase (EC 3.6.1.45, 3.6.1.8, 3.6.1.9), encoded by ECEPECA14_RS05640.

Genes: ECEPECA14_RS08510, WP_000871517.1, ECEPECA14_RS19545, WP_001116556.1, ECEPECA14_RS07690, WP_001296796.1, WP_000081909.1, ECEPECA14_RS08505, ECEPECA14_RS08440, WP_000993449.1, ECEPECA14_RS08435, WP_000380847.1, ECEPECA14_RS00315, WP_001342232.1, ECEPECA14_RS02155, ECEPECA14_RS02160, WP_000648966.1, ECEPECA14_RS06845, ECEPECA14_RS13470, ECEPECA14_RS05750, WP_000102564.1, ECEPECA14_RS05235, ECEPECA14_RS10770, WP_000073248.1, ECEPECA14_RS21025, WP_001297200.1, ECEPECA14_RS22455, WP_001295645.1, ECEPECA14_RS02350, ECEPECA14_RS02345, WP_000841709.1, ECEPECA14_RS04530, WP_000945880.1, ECEPECA14_RS03180, ECEPECA14_RS05640

Subsystem: Starch and sucrose metabolism